A KEGG organism pathway
Organism: Limosilactobacillus reuteri subsp. reuteri JCM 1112 (Prokaryotes > Bacteria > Bacilli > Limosilactobacillus)
Derived from the reference map by orthology, which does not show that the pathway is active here.

Genes:
  LAR_0511: DNA mismatch repair protein MutS [K03555]
  LAR_0524: DNA mismatch repair protein [K07456]
  LAR_0512: DNA mismatch repair protein HexB [K03572]
  LAR_1356: ATP-dependent DNA helicase [K03657; EC 5.6.2.4]
  LAR_1517: DNA helicase [K03657; EC 5.6.2.4]
  LAR_0191: DNA helicase [K03657; EC 5.6.2.4]
  LAR_1115: exodeoxyribonuclease VII large subunit [K03601; EC 3.1.11.6]
  LAR_1114: exodeoxyribonuclease VII small subunit [K03602; EC 3.1.11.6]
  LAR_0008: single-strand binding protein [K03111]
  LAR_0721: DNA-directed DNA polymerase III alpha subunit [K02337; EC 2.7.7.7]
  LAR_0667: DNA polymerase III alpha subunit [K03763; EC 2.7.7.7]
  LAR_0002: DNA polymerase III beta subunit [K02338; EC 2.7.7.7]
  LAR_0315: DNA polymerase III gamma and tau subunits [K02343; EC 2.7.7.7]
  LAR_0623: DNA-directed DNA polymerase III delta subunit [K02340; EC 2.7.7.7]
  LAR_0321: DNA polymerase III delta subunit [K02341; EC 2.7.7.7]
  LAR_0397: DNA polymerase III epsilon subunit [K02342; EC 2.7.7.7]
  LAR_1355: NAD-dependent DNA ligase [K01972; EC 6.5.1.2]

Name of this pathway: Mismatch repair - Limosilactobacillus reuteri subsp. reuteri JCM 1112
KEGG pathway lrf03430
Class: Genetic Information Processing > Replication and repair
